Aminobenzoate degradation in Deinococcus peraridilitoris (strain DSM 19664 / LMG 22246 / CIP 109416 / KR-200)
Subsystem of Path2Models BMID000000142150, a genome-scale metabolic model of Deinococcus peraridilitoris (strain DSM 19664 / LMG 22246 / CIP 109416 / KR-200). It holds 5 reactions and 6 genes.
The model assigns no subsystems; reactions are grouped by the KEGG pathway of their KEGG reaction, so a group may be only a fragment of its pathway. Arrows are two-way because the pipeline did not curate directions.

1. (S)-3-Hydroxybutanoyl-CoA hydro-lyase, EC 4.2.1.-, 4.2.1.116, 4.2.1.17, 4.2.1.55
   H2O + crotonoyl-CoA(4-) <-> (S)-3-hydroxybutanoyl-CoA(4-)  (intracellular)
   Genes: Deipe_2597 or Deipe_3243 or Deipe_3375

2. Anthranilate,NADH:oxygen oxidoreductase (1,2-hydroxylating, deaminating, decarboxylating), EC 1.14.12.1
   3 H(+) + NADH(2-) + anthranilate + dioxygen <-> CO(2) + NH4(+) + catechol + NAD(+)  (intracellular)
   Genes: Deipe_3779

3. Anthranilate,NADPH:oxygen oxidoreductase (1,2-hydroxylating, deaminating, decarboxylating), EC 1.14.12.1
   3 H(+) + anthranilate + dioxygen + NADPH <-> CO(2) + NH4(+) + catechol + NADP(+)  (intracellular)
   Genes: Deipe_3779

4. Acylamide aminohydrolase, EC 3.5.1.13, 3.5.1.4, 3.5.5.1
   H2O + benzamide <-> NH4(+) + benzoate  (intracellular)
   Genes: Deipe_3507

5. Benzoyl phosphate phosphohydrolase, EC 3.6.1.7
   H2O + Benzoyl phosphate <-> 2 H(+) + benzoate + phosphate  (intracellular)
   Genes: Deipe_3732

Genes: Deipe_2597, Deipe_3243, Deipe_3375, Deipe_3779, Deipe_3732, Deipe_3507